One subsystem of KBase model GCF_001887595.1, a genome-scale metabolic model of Luteibacter rhizovicinus DSM 16549: 7 reactions and 4 genes.
The model file names no subsystems; reactions are grouped by the subsystem or pathway that their identifiers have in BiGG, VMH, KEGG or MetaCyc, so a group may be only a fragment of its pathway.

1. Undecaprenyl-diphosphate phosphohydrolase, EC 3.6.1.27
   H2O + Bactoprenyl diphosphate => Phosphate + 2 H+ + Undecaprenylphosphate  (cytosol)
   Genes: BJI69_RS06655

2. UDPMurAc(oyl-L-Ala-D-gamma-Glu-L-Lys-D-Ala-D-Ala):undecaprenyl-phosphate phospho-N-acetylmuramoyl-pentapeptide-transferase, EC 2.7.8.13
   Undecaprenylphosphate + UDPMurAc(oyl-L-Ala-D-gamma-Glu-L-Lys-D-Ala-D-Ala) <=> UMP + MurAc(oyl-L-Ala-D-gamma-Glu-L-Lys-D-Ala-D-Ala)-diphospho- undecaprenol  (cytosol)
   Genes: BJI69_RS03720

3. UDP-N-acetylmuramoyl-L-alanyl-gamma-D-glutamyl-meso-2,6-diaminopimeloyl-D-alanyl-D-alanine:undecaprenyl-phosphate phospho-N-acetylmuramoyl-pentapeptide-transferase, EC 2.7.8.13
   Undecaprenylphosphate + UDP-N-acetylmuramoyl-L-alanyl-D-glutamyl-6-carboxy-L-lysyl-D-alanyl- D-alanine <=> UMP + Undecaprenyl-diphospho-N-acetylmuramoyl-L-alanyl-D-glutamyl-meso-2-6-diaminopimeloyl-D-alanyl-D-alanine  (cytosol)
   Genes: BJI69_RS03720

4. UDP-N-acetyl-D-glucosamine:undecaprenyl-diphospho-N-acetylmuramoyl-L-alanyl-gamma-D-glutamyl-meso-2,6-diaminopimeloyl-D-alanyl-D-alanine 4-beta-N-acetylglucosaminlytransferase, EC 2.4.1.227
   UDP-N-acetylglucosamine + Undecaprenyl-diphospho-N-acetylmuramoyl-L-alanyl-D-glutamyl-meso-2-6-diaminopimeloyl-D-alanyl-D-alanine <=> UDP + Undecaprenyl-diphospho-N-acetylmuramoyl--N-acetylglucosamine-L-ala-D-glu-meso-2-6-diaminopimeloyl-D-ala-D-ala  (cytosol)
   Genes: BJI69_RS03710

5. Undecaprenyl-diphospho-N-acetylmuramoyl-(N-acetylglucosamine)-, EC 6.3.1.2
   ATP + NH3 + Undecaprenyl-diphospho-N-acetylmuramoyl--N-acetylglucosamine-L-ala-D-glu-meso-2-6-diaminopimeloyl-D-ala-D-ala => ADP + Phosphate + H+ + Undecaprenyl-diphospho-N-acetylmuramoyl-(N-acetylglucosamine)-L-alanyl-D-glutaminyl-meso-2,6-diaminopimeloyl-D-alanyl-D-alanine  (cytosol)
   Genes: BJI69_RS06610

6. UDP-N-acetyl-D-glucosamine:N-acetyl-alpha-D-muramyl(oyl-L-Ala-gamma-D-Glu-L-Lys-D-Ala-D-Ala)-diphosphoundecaprenol 4-beta-N-acetylglucosaminlytransferase, EC 2.4.1.227
   UDP-N-acetylglucosamine + MurAc(oyl-L-Ala-D-gamma-Glu-L-Lys-D-Ala-D-Ala)-diphospho- undecaprenol <=> UDP + Undecaprenyl-diphospho-N-acetylmuramoyl-(N-acetylglucosamine)-L-alanyl-gamma-D-glutamyl-L-lysyl-D-alanyl-D-alanine  (cytosol)
   Genes: BJI69_RS03710

7. Undecaprenyl-diphospho-N-acetylmuramoyl-(N-acetylglucosamine)-L-alanyl-gamma-D-glutamyl-L-lysyl-D-alanyl-D-alanine:ammonia ligase (ADP-forming), EC 6.3.5.-
   ATP + NH3 + Undecaprenyl-diphospho-N-acetylmuramoyl-(N-acetylglucosamine)-L-alanyl-gamma-D-glutamyl-L-lysyl-D-alanyl-D-alanine => ADP + Phosphate + H+ + Undecaprenyl-diphospho-N-acetylmuramoyl-(N-acetylglucosamine)-L-alanyl-D-isoglutaminyl-L-lysyl-D-alanyl-D-alanine  (cytosol)
   Genes: BJI69_RS06610

Subsystem: Peptidoglycan biosynthesis